# De Novo Triacylglycerol Biosynthesis TG(18:3(9Z,12Z,15Z)/20:4(5Z,8Z,11Z,14Z)/22:0) (SMP0075936, PW076952)

Organism: Bos taurus
Category: Metabolite Pathway / Metabolic

## Description
A triglyceride (TG, triacylglycerol, TAG, or triacylglyceride) is an ester derived from glycerol and three fatty acids. Triglycerides are the main constituents of body fat in humans and other animals, as well as vegetable fat. They are also present in the blood to enable the bidirectional transference of adipose fat and blood glucose from the liver, and are a major component of human skin oils (Wikipedia). De novo biosynthesis of triglycerides is also known as the phosphatidic acid pathway, and it is mainly associated with the liver and adipose tissue. All membrane-localized enzymes are coloured dark green in the image. First, dihydroxyacetone phosphate (or glycerone phosphate) from glycolysis is used by the cytosolic enzyme glycerol-3-phosphate dehydrogenase [NAD(+)] to synthesize sn-glycerol 3-phosphate. Second, the mitochondrial outer membrane enzyme glycerol-3-phosphate acyltransferase esterifies an acyl-group to the sn-1 position of sn-glycerol 3-phosphate to form 1-acyl-sn-glycerol 3-phosphate (lysophosphatidic acid or LPA). The next three steps are localized to the endoplasmic reticulum membrane. The enzyme 1-acyl-sn-glycerol-3-phosphate acyltransferase converts LPA into phosphatidic acid (1,2-diacyl-sn-glycerol 3-phosphate) by esterifying an acyl-group to the sn-2 position of the glycerol backbone. Next, magnesium-dependent phosphatidate phosphatase catalyzes the conversion of phosphatidic acid into diacylglycerol. Last, the enzyme diacylglycerol O-acyltransferase synthesizes triacylglycerol from diacylglycerol and a fatty acyl-CoA.

## Reactions and transport
1. NADH + Dihydroxyacetone phosphate + Hydrogen Ion => NAD + Glycerol 3-phosphate; catalyst: Glycerol-3-phosphate dehydrogenase [NAD(+)], cytoplasmic (GPD1)
2. alpha-Linolenoyl-CoA + Glycerol 3-phosphate => Coenzyme A + LPA(18:3(9Z,12Z,15Z)/0:0); catalyst: Dihydroxyacetone phosphate acyltransferase (GNPAT)
3. Transport: LPA(18:3(9Z,12Z,15Z)/0:0) [Mitochondrial Outer Membrane] => LPA(18:3(9Z,12Z,15Z)/0:0) [Endoplasmic Reticulum Membrane]
4. Arachidonyl-CoA + LPA(18:3(9Z,12Z,15Z)/0:0) => Coenzyme A + PA(18:3(9Z,12Z,15Z)/20:4(5Z,8Z,11Z,14Z)); catalyst: 1-acyl-sn-glycerol-3-phosphate acyltransferase alpha (AGPAT1)
5. Water + PA(18:3(9Z,12Z,15Z)/20:4(5Z,8Z,11Z,14Z)) => DG(18:3(9Z,12Z,15Z)/20:4(5Z,8Z,11Z,14Z)/0:0) + Phosphate; catalyst: Lipin 1 (LPIN1)
6. DG(18:3(9Z,12Z,15Z)/20:4(5Z,8Z,11Z,14Z)/0:0) + Docosanoyl-CoA => Coenzyme A + TG(18:3(9Z,12Z,15Z)/20:4(5Z,8Z,11Z,14Z)/22:0); catalyst: Diacylglycerol O-acyltransferase 1 (DGAT1)

## Linked pathways
Glycolysis via Dihydroxyacetone phosphate

## Proteins
Glycerol-3-phosphate dehydrogenase [NAD(+)], cytoplasmic (GPD1, Q5EA88); Dihydroxyacetone phosphate acyltransferase (GNPAT, A4IF87); Lipin 1 (LPIN1, E1BPE8); Diacylglycerol O-acyltransferase 1 (DGAT1, Q8MK44); 1-acyl-sn-glycerol-3-phosphate acyltransferase alpha (AGPAT1, Q95JH2)

## Metabolites
Arachidonyl-CoA; Coenzyme A; DG(18:3(9Z,12Z,15Z)/20:4(5Z,8Z,11Z,14Z)/0:0); Dihydroxyacetone phosphate; Docosanoyl-CoA; Glycerol 3-phosphate; Hydrogen Ion; LPA(18:3(9Z,12Z,15Z)/0:0); NAD; NADH; PA(18:3(9Z,12Z,15Z)/20:4(5Z,8Z,11Z,14Z)); Phosphate; TG(18:3(9Z,12Z,15Z)/20:4(5Z,8Z,11Z,14Z)/22:0); Water; alpha-Linolenoyl-CoA

## References
PMID 8944226, PMID 16305752, PMID 11860120, PMID 19393038, PMID 11827942, PMID 12077321